One subsystem of AGORA2 Enterococcus faecium E1623, a genome-scale metabolic model of Enterococcus faecium E1623, version 2.01: 158 reactions and 191 genes (part 2 of 2).

77. Glycyl-L-proline transport via ABC system
   ATP [cytosol] + Glycylproline [extracellular space] + H2O [cytosol] -> ADP [cytosol] + Glycylproline [cytosol] + H+ [cytosol] + phosphate [cytosol]
   Genes: (OIO_RS10995 or OIO_RS14715 or OIO_RS18925) or (OIO_RS11005 or OIO_RS14725) or (OIO_RS10990 or OIO_RS14720) or (OIO_RS14740 or OIO_RS18380 or OIO_RS11010)
   MetaNetX MNXR27780

78. Glycyl-L-tyrosine transport via ABC system
   ATP [cytosol] + Glycyl-L-tyrosine [extracellular space] + H2O [cytosol] -> ADP [cytosol] + Glycyl-L-tyrosine [cytosol] + H+ [cytosol] + phosphate [cytosol]
   Genes: (OIO_RS10995 or OIO_RS18925 or OIO_RS14715) or (OIO_RS11005 or OIO_RS14725) or (OIO_RS10990 or OIO_RS14720) or (OIO_RS14740 or OIO_RS11010 or OIO_RS18380)
   MetaNetX MNXR29611

79. Glycine Reversible Transport via Proton Symport
   Glycine [extracellular space] + H+ [extracellular space] <-> Glycine [cytosol] + H+ [cytosol]
   Genes: 1138906.3.1001_7.peg or 1138906.3.1140_7.peg or 1138906.3.47_7.peg
   MetaNetX MNXR100368

80. H2O Transport via Diffusion
   H2O [extracellular space] <-> H2O [cytosol]
   MetaNetX MNXR98641

81. Heme transport via ABC system, EC 3.6.3.41
   ATP [cytosol] + H2O [cytosol] + Protoheme [extracellular space] -> ADP [cytosol] + H+ [cytosol] + Protoheme [cytosol] + phosphate [cytosol]
   MetaNetX MNXR76153

82. Mercury (Hg+2) ABC transporter
   ATP [cytosol] + H2O [cytosol] + Hg2+ [cytosol] -> ADP [cytosol] + H+ [cytosol] + Hg2+ [extracellular space] + phosphate [cytosol]
   Genes: OIO_RS19645 or OIO_RS10340 or OIO_RS07680 or OIO_RS16280 or OIO_RS07675 or OIO_RS13225 or OIO_RS07650 or OIO_RS10355 or OIO_RS19090 or OIO_RS19655 or OIO_RS10360
   MetaNetX MNXR2956

83. Transport of L-Histidine by Y+ Transporter
   L-histidine [cytosol] <-> L-histidine [extracellular space]
   Genes: 1138906.3.2627_16.peg

84. Hydroxymethylpyrimidine transport via ABC
   4-Amino-5-hydroxymethyl-2-methylpyrimidine [extracellular space] + ATP [cytosol] + H2O [cytosol] -> 4-Amino-5-hydroxymethyl-2-methylpyrimidine [cytosol] + ADP [cytosol] + H+ [cytosol] + phosphate [cytosol]
   Genes: 1138906.3.818.peg

85. Hypoxanthine Transport
   Hypoxanthine [extracellular space] <-> Hypoxanthine [cytosol]
   Genes: OIO_RS16250 or OIO_RS12005
   MetaNetX MNXR100749

86. L-isoleucine reversible transport via proton symport
   H+ [extracellular space] + L-isoleucine [extracellular space] <-> H+ [cytosol] + L-isoleucine [cytosol]
   Genes: OIO_RS11225 or OIO_RS07435
   MetaNetX MNXR3095

87. Transport of L-Isoleucine  via Sodium Symport
   L-isoleucine [extracellular space] + Sodium [extracellular space] -> L-isoleucine [cytosol] + Sodium [cytosol]
   Genes: 1138906.3.999_27.peg
   MetaNetX MNXR100823

88. Lactulose transport via proton symport
   H+ [extracellular space] + Lactulose [extracellular space] <-> H+ [cytosol] + Lactulose [cytosol]

89. Lactose transport via PEP:Pyr PTS, EC 2.8.3.1
   Lactose [extracellular space] + Phosphoenolpyruvate [cytosol] -> Lactose 6-phosphate [cytosol] + Pyruvate [cytosol]
   Genes: (OIO_RS10650 or OIO_RS18580) or (OIO_RS10645 or OIO_RS18585) or (OIO_RS10650 or OIO_RS18580)
   MetaNetX MNXR3198

90. lactose transport via ABC system (import)
   ATP [cytosol] + H2O [cytosol] + Lactose [extracellular space] -> ADP [cytosol] + H+ [cytosol] + Lactose [cytosol] + phosphate [cytosol]
   Genes: OIO_RS19375 and unknown genes
   MetaNetX MNXR3207

91. L-leucine reversible transport via proton symport
   H+ [extracellular space] + L-leucine [extracellular space] <-> H+ [cytosol] + L-leucine [cytosol]
   Genes: OIO_RS11225 or OIO_RS07435
   MetaNetX MNXR3223

92. Transport of L-Leucine via Sodium Symport
   L-leucine [extracellular space] + Sodium [extracellular space] -> L-leucine [cytosol] + Sodium [cytosol]
   Genes: 1138906.3.999_27.peg
   MetaNetX MNXR101056

93. L-lysine reversible transport via proton symport
   H+ [extracellular space] + L-lysine [extracellular space] <-> H+ [cytosol] + L-lysine [cytosol]
   Genes: 1138906.3.1002_25.peg or 1138906.3.1003_27.peg
   MetaNetX MNXR3355

94. L-Lactate Reversible Transport via Proton Symport
   H+ [extracellular space] + L-lactate [extracellular space] <-> H+ [cytosol] + L-lactate [cytosol]
   MetaNetX MNXR101277

95. maltohexaose transport via ABC system
   ATP [cytosol] + H2O [cytosol] + Maltohexaose [extracellular space] -> ADP [cytosol] + H+ [cytosol] + Maltohexaose [cytosol] + phosphate [cytosol]
   Genes: (OIO_RS19900 or OIO_RS09995 or OIO_RS19895) or (OIO_RS10000 or OIO_RS10270 or OIO_RS15060) or OIO_RS09990
   MetaNetX MNXR55687

96. Maltotriose transport via ABC system, EC 3.6.3
   ATP [cytosol] + H2O [cytosol] + maltotriose [extracellular space] -> ADP [cytosol] + H+ [cytosol] + maltotriose [cytosol] + phosphate [cytosol]
   Genes: OIO_RS09990 and (OIO_RS15060 or OIO_RS10270 or OIO_RS10000) and unknown gene and (OIO_RS19900 or OIO_RS19895 or OIO_RS09995)
   MetaNetX MNXR55689

97. maltose transport via ABC system, EC 3.6.3.19
   ATP [cytosol] + H2O [cytosol] + Maltose [extracellular space] -> ADP [cytosol] + H+ [cytosol] + Maltose [cytosol] + phosphate [cytosol]
   Genes: (OIO_RS15870 and OIO_RS15875 and OIO_RS15880) or OIO_RS14665 or (unknown gene and OIO_RS19375 and unknown gene) or (OIO_RS09990 and (OIO_RS19900 or OIO_RS09995 or OIO_RS19895) and (OIO_RS15060 or OIO_RS10270 or OIO_RS10000))
   MetaNetX MNXR3403

98. maltose transport via PEP:Pyr PTS
   Maltose [extracellular space] + Phosphoenolpyruvate [cytosol] -> Maltose 6-phosphate [cytosol] + Pyruvate [cytosol]
   Genes: OIO_RS16420 and OIO_RS12215 and OIO_RS12215 and unknown gene
   MetaNetX MNXR3404

99. mannotriose transport via ABC transporter
   ATP [cytosol] + H2O [cytosol] + mannotriose (beta-1,4) [extracellular space] -> ADP [cytosol] + H+ [cytosol] + mannotriose (beta-1,4) [cytosol] + phosphate [cytosol]

100. mannose transport via ABC transporter
   ATP [cytosol] + H2O [cytosol] + D-Mannose [extracellular space] -> ADP [cytosol] + H+ [cytosol] + D-Mannose [cytosol] + phosphate [cytosol]

101. D-mannose transport via PEP:Pyr PTS
   D-Mannose [extracellular space] + Phosphoenolpyruvate [cytosol] -> D-Mannose 6-phosphate [cytosol] + Pyruvate [cytosol]
   Genes: (OIO_RS16950 or OIO_RS14615) or ((OIO_RS16955 or OIO_RS14620) and (OIO_RS16960 or OIO_RS14625 or OIO_RS16965) and OIO_RS16420 and unknown gene and (OIO_RS16960 or OIO_RS14630))
   MetaNetX MNXR3429

102. L-methionyl-L-alanine transport via ABC system
   ATP [cytosol] + H2O [cytosol] + L-methionyl-L-alanine [extracellular space] -> ADP [cytosol] + H+ [cytosol] + L-methionyl-L-alanine [cytosol] + phosphate [cytosol]
   Genes: (OIO_RS18925 or OIO_RS14715 or OIO_RS10995) or (OIO_RS14725 or OIO_RS11005) or (OIO_RS14720 or OIO_RS10990) or (OIO_RS18380 or OIO_RS11010 or OIO_RS14740)
   MetaNetX MNXR79907

103. D-methionine transport via ABC system
   ATP [cytosol] + H2O [cytosol] + D-Methionine [extracellular space] -> ADP [cytosol] + H+ [cytosol] + D-Methionine [cytosol] + phosphate [cytosol]
   Genes: (OIO_RS19580 or OIO_RS06400) and (OIO_RS19585 or OIO_RS06405) and unknown gene
   MetaNetX MNXR3489

104. L-methionine S-oxide transport via ABC system
   ATP [cytosol] + H2O [cytosol] + L-Methionine Sulfoxide [extracellular space] -> ADP [cytosol] + H+ [cytosol] + L-Methionine Sulfoxide [cytosol] + phosphate [cytosol]
   Genes: (OIO_RS19580 or OIO_RS06400) and (OIO_RS19585 or OIO_RS06405) and unknown gene
   MetaNetX MNXR3496

105. L-methionine R-oxide transport via ABC system
   ATP [cytosol] + H2O [cytosol] + L-methionine-R-sulfoxide [extracellular space] -> ADP [cytosol] + H+ [cytosol] + L-methionine-R-sulfoxide [cytosol] + phosphate [cytosol]
   Genes: (OIO_RS19580 or OIO_RS06400) and (OIO_RS19585 or OIO_RS06405) and unknown gene
   MetaNetX MNXR27805

106. L-methionine transport via ABC system
   ATP [cytosol] + H2O [cytosol] + L-methionine [extracellular space] -> ADP [cytosol] + H+ [cytosol] + L-methionine [cytosol] + phosphate [cytosol]
   Genes: 1138906.3.2391_23.peg or 1138906.3.2699_23.peg or 1138906.3.2700_24.peg or 1138906.3.2701_25.peg or 1138906.3.38_23.peg or 1138906.3.39_24.peg or 1138906.3.40_25.peg
   MetaNetX MNXR3503

107. Menaquinone Secretion/ Uptake (Menaquinone 8)
   Menaquinone 8 [cytosol] <-> Menaquinone 8 [extracellular space]

108. mannitol transport via PEP:Pyr PTS
   D-Mannitol [extracellular space] + Phosphoenolpyruvate [cytosol] -> D-Mannitol 1-phosphate [cytosol] + Pyruvate [cytosol]
   Genes: unknown gene and (OIO_RS14940 or OIO_RS14915) and (OIO_RS14915 or OIO_RS14940) and (OIO_RS11945 or OIO_RS14910 or OIO_RS14930) and OIO_RS16420
   MetaNetX MNXR38088

109. manganese transport via ABC system, EC 3.6.3.35
   ATP [cytosol] + H2O [cytosol] + Mn2+ [extracellular space] -> ADP [cytosol] + H+ [cytosol] + Mn2+ [cytosol] + phosphate [cytosol]
   Genes: unknown gene and OIO_RS19245 and OIO_RS19255 and OIO_RS19250
   MetaNetX MNXR19986

110. manganese transport in via proton symport
   H+ [extracellular space] + Mn2+ [extracellular space] -> H+ [cytosol] + Mn2+ [cytosol]
   Genes: OIO_RS07355
   MetaNetX MNXR69476

111. Menaquinone 7 secretion
   Menaquinone 7 [cytosol] -> Menaquinone 7 [extracellular space]

112. Nicotinic acid transport in via ABC transporter
   ATP [cytosol] + H2O [cytosol] + Nicotinate [extracellular space] -> ADP [cytosol] + H+ [cytosol] + Nicotinate [cytosol] + phosphate [cytosol]
   Genes: 1138906.3.1714.peg

113. Sodium Proton Antiporter (H:Na Is 1:1)
   H+ [extracellular space] + Sodium [cytosol] <-> H+ [cytosol] + Sodium [extracellular space]
   Genes: (OIO_RS09910 or OIO_RS13850) or ((OIO_RS09910 or OIO_RS13850) and unknown gene)
   MetaNetX MNXR101803

114. Transport of Ammonium ion, EC 3.2.1.18
   Ammonium [extracellular space] <-> Ammonium [cytosol]
   MetaNetX MNXR82602

115. O2 transport in via diffusion
   O2 [extracellular space] -> O2 [cytosol]

116. Lead (Pb+2) ABC transporter
   ATP [cytosol] + H2O [cytosol] + Lead [cytosol] -> ADP [cytosol] + H+ [cytosol] + Lead [extracellular space] + phosphate [cytosol]
   Genes: OIO_RS07680 or OIO_RS19645 or OIO_RS10340 or OIO_RS19655 or OIO_RS10360 or OIO_RS19090 or OIO_RS16280 or OIO_RS13225 or OIO_RS07675 or OIO_RS07650 or OIO_RS10355
   MetaNetX MNXR94339

117. phosphate transport via ABC system, EC 3.6.3.27
   ATP [cytosol] + H2O [cytosol] + phosphate [extracellular space] -> ADP [cytosol] + H+ [cytosol] + 2 phosphate [cytosol]
   Genes: (OIO_RS07260 or OIO_RS07255) and OIO_RS07245 and OIO_RS07250 and (OIO_RS07770 or OIO_RS07240)
   MetaNetX MNXR4293

118. Pantothenate transport via ECF transporter
   ATP [cytosol] + H2O [cytosol] + (R)-Pantothenate [extracellular space] -> ADP [cytosol] + H+ [cytosol] + phosphate [cytosol] + (R)-Pantothenate [cytosol]
   Genes: 1138906.3.1314.peg or 1138906.3.88.peg

119. L-proline transport via ABC system
   ATP [cytosol] + H2O [cytosol] + L-proline [extracellular space] -> ADP [cytosol] + H+ [cytosol] + phosphate [cytosol] + L-proline [cytosol]
   Genes: OIO_RS13635 or OIO_RS13640
   MetaNetX MNXR4453

120. Putrescine-ABC transport, EC 3.6.3.31
   ATP [cytosol] + H2O [cytosol] + Putrescine [extracellular space] -> ADP [cytosol] + H+ [cytosol] + phosphate [cytosol] + Putrescine [cytosol]
   Genes: (OIO_RS10265 or OIO_RS06650) and unknown genes and OIO_RS06660 and unknown gene and OIO_RS06665 and OIO_RS06655
   MetaNetX MNXR29076

121. Ubiquinone-8 uptake via ABC transporter
   ATP [cytosol] + H2O [cytosol] + Ubiquinone-8 [extracellular space] -> ADP [cytosol] + H+ [cytosol] + phosphate [cytosol] + Ubiquinone-8 [cytosol]

122. riboflavin transport in via proton symport reversible
   H+ [extracellular space] + Riboflavin [extracellular space] <-> H+ [cytosol] + Riboflavin [cytosol]
   Genes: OIO_RS13950
   MetaNetX MNXR4624

123. Riboflavin Transport (ATP Dependent)
   ATP [cytosol] + H2O [cytosol] + Riboflavin [extracellular space] -> ADP [cytosol] + H+ [cytosol] + phosphate [cytosol] + Riboflavin [cytosol]
   Genes: 1138906.3.1567.peg
   MetaNetX MNXR104031

124. salicin transport via PEP:Pyr PTS
   Phosphoenolpyruvate [cytosol] + Salicin [extracellular space] -> Pyruvate [cytosol] + Salicin 6-phosphate [cytosol]
   Genes: unknown gene and (OIO_RS17400 or OIO_RS06310 or OIO_RS12025 or OIO_RS07380) and (OIO_RS17400 or OIO_RS12025 or OIO_RS06310 or OIO_RS07380) and (OIO_RS06310 or OIO_RS12025 or OIO_RS17400 or OIO_RS07380) and OIO_RS16420
   MetaNetX MNXR55898

125. D sorbitol transport via PEPPyr PTS
   Phosphoenolpyruvate [cytosol] + D-glucitol [extracellular space] -> Pyruvate [cytosol] + D-Sorbitol 6-phosphate [cytosol]
   Genes: unknown gene and (OIO_RS14990 or OIO_RS09620) and OIO_RS09610 and OIO_RS16420 and unknown gene
   MetaNetX MNXR4785

126. L-serine reversible transport via proton symport
   H+ [extracellular space] + L-serine [extracellular space] <-> H+ [cytosol] + L-serine [cytosol]
   Genes: OIO_RS11235 or OIO_RS11880
   MetaNetX MNXR104352

127. Siroheme transport via ABC system
   ATP [cytosol] + H2O [cytosol] + Siroheme [extracellular space] -> ADP [cytosol] + H+ [cytosol] + phosphate [cytosol] + Siroheme [cytosol]

128. sulfate transport in via proton symport
   H+ [extracellular space] + sulfate [extracellular space] <-> H+ [cytosol] + sulfate [cytosol]
   Genes: OIO_RS16995
   MetaNetX MNXR4870

129. spermidine transport via ABC system, EC 3.6.3.31
   ATP [cytosol] + H2O [cytosol] + Spermidine [extracellular space] -> ADP [cytosol] + H+ [cytosol] + phosphate [cytosol] + Spermidine [cytosol]
   Genes: OIO_RS06655 and OIO_RS06665 and unknown gene and OIO_RS06660 and unknown genes and (OIO_RS06650 or OIO_RS10265)
   MetaNetX MNXR29075

130. succinate transport via proton symport
   H+ [extracellular space] + Succinate [extracellular space] <-> H+ [cytosol] + Succinate [cytosol]
   MetaNetX MNXR4949

131. sucrose transport via PEP:Pyr PTS, EC 2.7.1.69
   Phosphoenolpyruvate [cytosol] + Sucrose [extracellular space] -> Pyruvate [cytosol] + Sucrose 6-phosphate [cytosol]
   Genes: unknown gene and (OIO_RS06465 or OIO_RS08135) and (OIO_RS08135 or OIO_RS06465) and OIO_RS16420
   MetaNetX MNXR4963

132. thiamine transport via ABC system
   ATP [cytosol] + H2O [cytosol] + Thiamin [extracellular space] -> ADP [cytosol] + H+ [cytosol] + phosphate [cytosol] + Thiamin [cytosol]
   Genes: 1138906.3.1496_25.peg or 1138906.3.1497_23.peg or 1138906.3.1498_24.peg
   MetaNetX MNXR5051

133. L-threonine reversible transport via proton symport
   H+ [extracellular space] + L-threonine [extracellular space] <-> H+ [cytosol] + L-threonine [cytosol]
   MetaNetX MNXR5067

134. trehalose transport via PEP:Pyr PTS, EC 2.7.1.69
   Phosphoenolpyruvate [cytosol] + Trehalose [extracellular space] -> Pyruvate [cytosol] + alpha,alpha-Trehalose 6-phosphate [cytosol]
   Genes: OIO_RS11185 and unknown gene and OIO_RS16420 and OIO_RS11185
   MetaNetX MNXR5126

135. L-tryptophan reversible transport via proton symport
   H+ [extracellular space] + L-tryptophan [extracellular space] <-> H+ [cytosol] + L-tryptophan [cytosol]
   MetaNetX MNXR5145

136. Tyramine transport in via proton symport reversible
   H+ [extracellular space] + Tyramine [extracellular space] <-> H+ [cytosol] + Tyramine [cytosol]

137. L-tyrosine reversible transport via proton symport
   H+ [extracellular space] + L-tyrosine [extracellular space] <-> H+ [cytosol] + L-tyrosine [cytosol]
   Genes: 1138906.3.1139.peg or 1138906.3.1203.peg
   MetaNetX MNXR5180

138. uracil transport in via proton symport
   H+ [extracellular space] + uracil [extracellular space] -> H+ [cytosol] + uracil [cytosol]
   Genes: OIO_RS12695

139. L-valine reversible transport via proton symport
   H+ [extracellular space] + L-valine [extracellular space] <-> H+ [cytosol] + L-valine [cytosol]
   Genes: OIO_RS07435 or OIO_RS11225
   MetaNetX MNXR5323

140. L-Valine Transport in via Sodium Symport
   Sodium [extracellular space] + L-valine [extracellular space] -> Sodium [cytosol] + L-valine [cytosol]
   Genes: 1138906.3.999_27.peg
   MetaNetX MNXR105189

141. xanthine transport in via proton symport
   H+ [extracellular space] + Xanthine [extracellular space] -> H+ [cytosol] + Xanthine [cytosol]
   Genes: 1138906.3.1466.peg

142. D-Xylose Reversible Transport
   aldehydo-D-xylose [extracellular space] <-> aldehydo-D-xylose [cytosol]
   Genes: OIO_RS15035
   MetaNetX MNXR105270

143. Major Facilitator(MFS) TCDB:2.A.1.14.6
   Chloride [extracellular space] <-> Chloride [cytosol]
   Genes: OIO_RS07580
   MetaNetX MNXR1218

144. 7-Aminoclonazepam transport, reversible, hypothetical reaction
   7-Aminoclonazepam [extracellular space] <-> 7-Aminoclonazepam [cytosol]

145. 7-Amino Nitrozepam transport, reversible, hypothetical reaction
   7-Amino Nitrozepam [extracellular space] <-> 7-Amino Nitrozepam [cytosol]

146. Chloramphenicol transport, reversible, hypothetical reaction
   Chloramphenicol [extracellular space] <-> Chloramphenicol [cytosol]

147. Clonazepam transport, reversible, hypothetical reaction
   Clonazepam [extracellular space] <-> Clonazepam [cytosol]

148. Transport of 1,4-Dihydroxy-2-naphthoate, hypothetical reaction
   1,4-Dihydroxy-2-naphthoate [extracellular space] <-> 1,4-Dihydroxy-2-naphthoate [cytosol]

149. Nitrosochloramphenicol transport, reversible, hypothetical reaction
   Nitrosochloramphenicol [extracellular space] <-> Nitrosochloramphenicol [cytosol]

150. Nitrazepam transport, reversible, hypothetical reaction
   Nitrazepam, Benzalin, Neozepam [extracellular space] <-> Nitrazepam, Benzalin, Neozepam [cytosol]

151. Copper transport via ABC system, EC 3.6.3.4
   ATP [cytosol] + Cu2+ [extracellular space] + H2O [cytosol] -> ADP [cytosol] + Cu2+ [cytosol] + H+ [cytosol] + phosphate [cytosol]
   Genes: OIO_RS07680 or OIO_RS10340 or OIO_RS19645 or OIO_RS10360 or OIO_RS19655 or OIO_RS19090 or OIO_RS18995 or OIO_RS13225 or OIO_RS16280 or OIO_RS07675 or OIO_RS10355 or OIO_RS07650
   MetaNetX MNXR19990

152. Copper export via ATPase, EC 3.6.3, 3.6.3.4
   ATP [cytosol] + Cu2+ [cytosol] + H2O [cytosol] -> ADP [cytosol] + Cu2+ [extracellular space] + H+ [cytosol] + phosphate [cytosol]
   Genes: OIO_RS07680 or OIO_RS10340 or OIO_RS19645 or OIO_RS10360 or OIO_RS19655 or OIO_RS19090 or OIO_RS18995 or OIO_RS13225 or OIO_RS16280 or OIO_RS07675 or OIO_RS07650 or OIO_RS10355
   MetaNetX MNXR19990

153. Folate Transport by ABCa11
   ATP [cytosol] + Folate [cytosol] + H2O [cytosol] -> ADP [cytosol] + Folate [extracellular space] + H+ [cytosol] + phosphate [cytosol]
   Genes: 1138906.3.1532_25.peg or 1138906.3.1534_25.peg or 1138906.3.1711_25.peg or 1138906.3.930_27.peg or 1138906.3.931_27.peg or 1138906.3.932_26.peg

154. Folate Transport via Proton Symport
   Folate [extracellular space] + H+ [extracellular space] <-> Folate [cytosol] + H+ [cytosol]
   MetaNetX MNXR99612

155. magnesium transport via ABC system, EC 3.6.3.2
   ATP [cytosol] + H2O [cytosol] + magnesium [extracellular space] -> ADP [cytosol] + H+ [cytosol] + magnesium [cytosol] + phosphate [cytosol]
   MetaNetX MNXR3513

156. magnesium transport in/out via permease (no H+)
   magnesium [cytosol] <-> magnesium [extracellular space]
   Genes: OIO_RS16880
   MetaNetX MNXR3516

157. D-ribose transport out via ABC system
   ATP [cytosol] + H2O [cytosol] + D-ribose [cytosol] -> ADP [cytosol] + H+ [cytosol] + phosphate [cytosol] + D-ribose [extracellular space]
   Genes: unknown genes and OIO_RS12370 and unknown gene
   MetaNetX MNXR69860

158. D-ribose transport via ABC system, EC 3.6.3.17
   ATP [cytosol] + H2O [cytosol] + D-ribose [extracellular space] -> ADP [cytosol] + H+ [cytosol] + phosphate [cytosol] + D-ribose [cytosol]
   Genes: unknown gene and OIO_RS12370 and unknown genes
   MetaNetX MNXR69860

Subsystem: Transport, extracellular